Pantothenate and CoA biosynthesis - Aeromonas hydrophila subsp. hydrophila ATCC 7966
KEGG pathway aha00770
Organism: Aeromonas hydrophila subsp. hydrophila ATCC 7966 (Prokaryotes > Bacteria > other Gammaproteobacteria > Aeromonas)
Projected from a reference pathway through KEGG orthologs, so not all of it need apply to this organism.
Class: Metabolism > Metabolism of cofactors and vitamins

[Coenzyme A biosynthesis, pantothenate => CoA (module M00120, complete in this genome)]
Step 1: Pantothenate => D-4'-Phosphopantothenate. ATP + Pantothenate <=> ADP + D-4'-Phosphopantothenate (R03018, EC 2.7.1.33). Catalysed by type I pantothenate kinase: coaA (AHA_4039).
Step 2: D-4'-Phosphopantothenate => (R)-4'-Phosphopantothenoyl-L-cysteine. CTP + D-4'-Phosphopantothenate + L-Cysteine <=> CMP + Diphosphate + (R)-4'-Phosphopantothenoyl-L-cysteine (R04231, EC 6.3.2.5). Catalysed by phosphopantothenoylcysteine decarboxylase / phosphopantothenate---cysteine ligase: coaBC (AHA_0159).
Step 3: (R)-4'-Phosphopantothenoyl-L-cysteine => Pantetheine 4'-phosphate. (R)-4'-Phosphopantothenoyl-L-cysteine <=> Pantetheine 4'-phosphate + CO2 (R03269, EC 4.1.1.36). Catalysed by phosphopantothenoylcysteine decarboxylase / phosphopantothenate---cysteine ligase: coaBC.
Step 4: Pantetheine 4'-phosphate <=> Dephospho-CoA. ATP + Pantetheine 4'-phosphate <=> Diphosphate + Dephospho-CoA (R03035, EC 2.7.7.3). Catalysed by pantetheine-phosphate adenylyltransferase: coaD (AHA_0166).
Step 5: Dephospho-CoA => CoA. ATP + Dephospho-CoA <=> ADP + CoA (R00130, EC 2.7.1.24). Catalysed by dephospho-CoA kinase: coaE (AHA_3872).

[Pantothenate biosynthesis, valine/L-aspartate => pantothenate (module M00119, partly present)]
Step 1: L-Valine <=> 3-Methyl-2-oxobutanoic acid. L-Valine + 2-Oxoglutarate <=> 3-Methyl-2-oxobutanoic acid + L-Glutamate (R01214, EC 2.6.1.42). Catalysed by branched-chain amino acid aminotransferase: ilvE (AHA_4203).
Step 2: 3-Methyl-2-oxobutanoic acid => 2-Dehydropantoate. 5,10-Methylenetetrahydrofolate + 3-Methyl-2-oxobutanoic acid + H2O <=> Tetrahydrofolate + 2-Dehydropantoate (R01226, EC 2.1.2.11). Catalysed by 3-methyl-2-oxobutanoate hydroxymethyltransferase: panB (AHA_3538).
Step 3: 2-Dehydropantoate <=> (R)-Pantoate. (R)-Pantoate + NADP+ <=> 2-Dehydropantoate + NADPH + H+ (R02472, EC 1.1.1.169). Catalysed by 2-dehydropantoate 2-reductase: panE (AHA_1128).
Step 4: New starting compound: L-Aspartate => beta-Alanine. Reaction R00489. No gene is listed for this step.
Step 5: (R)-Pantoate + beta-Alanine => Pantothenate. ATP + (R)-Pantoate + beta-Alanine <=> AMP + Diphosphate + Pantothenate (R02473, EC 6.3.2.1). Catalysed by pantoate--beta-alanine ligase: panC (AHA_3539).

[Further reactions]
- Pantetheine 4'-phosphate <=> Dephospho-CoA. Dephospho-CoA + H2O <=> Pantetheine 4'-phosphate + AMP (R03036, EC 3.6.1.9). Catalysed by nucleoside triphosphate diphosphatase: AHA_0819.
- CoA + Apo-[acyl-carrier protein] => Acyl-carrier protein + Adenosine 3',5'-bisphosphate. CoA + Apo-[acyl-carrier protein] <=> Adenosine 3',5'-bisphosphate + Acyl-carrier protein (R01625, EC 2.7.8.-). Catalysed by 4'-phosphopantetheinyl transferase: AHA_1313.
- Acyl-carrier protein => Pantetheine 4'-phosphate + Apo-[acyl-carrier protein]. Acyl-carrier protein + H2O <=> Pantetheine 4'-phosphate + Apo-[acyl-carrier protein] (R01623, EC 3.1.4.14). Catalysed by acyl carrier protein phosphodiesterase: AHA_1681.
- Pyruvate => (S)-2-Acetolactate. (S)-2-Acetolactate + CO2 <=> 2 Pyruvate (R00226, EC 2.2.1.6). Catalysed by acetolactate synthase I/II/III large subunit: ilvB-1 (AHA_0887), ilvB-2 (AHA_4204), alsS (AHA_1126); acetolactate synthase I/III small subunit: ilvN (AHA_0889).
- (S)-2-Acetolactate => (R)-2,3-Dihydroxy-3-methylbutanoate. (R)-2,3-Dihydroxy-3-methylbutanoate + NADP+ <=> (S)-2-Acetolactate + NADPH + H+ (R04439, EC 1.1.1.86). Catalysed by ketol-acid reductoisomerase: ilvC (AHA_0153).
- (R)-2,3-Dihydroxy-3-methylbutanoate => 3-Methyl-2-oxobutanoic acid. (R)-2,3-Dihydroxy-3-methylbutanoate <=> 3-Methyl-2-oxobutanoic acid + H2O (R04441, EC 4.2.1.9). Catalysed by dihydroxy-acid dehydratase: ilvD (AHA_4202).
- 5,6-Dihydrouracil => 3-Ureidopropionate. 5,6-Dihydrouracil + H2O <=> 3-Ureidopropionate (R02269, EC 3.5.2.2). Catalysed by dihydropyrimidinase: hydA (AHA_2164).
- Pantetheine => Pantetheine 4'-phosphate. ATP + Pantetheine <=> ADP + Pantetheine 4'-phosphate (R02971, EC 2.7.1.33). Catalysed by type I pantothenate kinase: coaA.
- N-((R)-Pantothenoyl)-L-cysteine => (R)-4'-Phosphopantothenoyl-L-cysteine. ATP + N-((R)-Pantothenoyl)-L-cysteine <=> ADP + (R)-4'-Phosphopantothenoyl-L-cysteine (R04391, EC 2.7.1.33). Catalysed by type I pantothenate kinase: coaA.

[Modules complete in this genome]
- Valine/isoleucine biosynthesis, pyruvate => valine / 2-oxobutanoate => isoleucine (M00019)
- Coenzyme A biosynthesis, pantothenate => CoA (M00120)
